Nucleotide salvage pathway in Streptococcus pyogenes A20
Subsystem of AGORA2 Streptococcus pyogenes A20, a genome-scale metabolic model of Streptococcus pyogenes A20, version 2.01. It holds 4 reactions and 4 genes.

1. Adenine Phosphoribosyltransferase (ADPT), EC 2.4.2.7, 2.4.2.8
   Adenine + 5-Phospho-alpha-D-ribose 1-diphosphate -> AMP + Diphosphate  (cytosol)
   Genes: A20_RS03690

2. Guanine Phosphoribosyltransferase (GUAPRT), EC 2.4.2.22, 2.4.2.7, 2.4.2.8
   Guanine + 5-Phospho-alpha-D-ribose 1-diphosphate -> GMP + Diphosphate  (cytosol)
   Genes: A20_RS00055

3. Hypoxanthine Phosphoribosyltransferase (Hypoxanthine) (HXPRT), EC 2.4.2.8
   Hypoxanthine + 5-Phospho-alpha-D-ribose 1-diphosphate -> IMP + Diphosphate  (cytosol)
   Genes: A20_RS00055

4. uracil phosphoribosyltransferase (UPPRT), EC 2.4.2.9
   5-Phospho-alpha-D-ribose 1-diphosphate + uracil -> Diphosphate + UMP  (cytosol)
   Genes: (A20_RS03260 or A20_RS01800) and A20_RS03260

Genes: A20_RS03690, A20_RS00055, A20_RS03260, A20_RS01800